Microbacterium sp. Leaf179 (dtriadis/ModelSEEDpy): Carotenoid biosynthesis
Organism: Microbacterium sp. Leaf179
3 reactions and 1 gene.
The model file names no subsystems; reactions are grouped by the subsystem or pathway that their identifiers have in BiGG, VMH, KEGG or MetaCyc, so a group may be only a fragment of its pathway.

- 2 Geranylgeranyl diphosphate -> PPi + H+ + Prephytoene diphosphate in the cytosol. Geranylgeranyl-diphosphate:geranylgeranyl-diphosphate geranylgeranyltransferase (EC 2.5.1.32, 2.5.1.99), encoded by ASF96_RS12060.
- Prephytoene diphosphate -> PPi + H+ + 15-cis-Phytoene in the cytosol. prephytoene diphosphate:geranylgeranyl-diphosphate geranylgeranyltransferase (EC 2.5.1.32), encoded by ASF96_RS12060.
- Prephytoene diphosphate -> PPi + H+ + Phytoene in the cytosol. prephytoene diphosphate:geranylgeranyl-diphosphate geranylgeranyltransferase (EC 2.5.1.32), encoded by ASF96_RS12060.